EMBL GEMs Peptoniphilus indolicus ATCC 29427: Pyrimidine metabolism
Organism: Peptoniphilus indolicus ATCC 29427
4 reactions and 3 genes.
The model file names no subsystems; reactions are grouped by the subsystem or pathway that their identifiers have in BiGG, VMH, KEGG or MetaCyc, so a group may be only a fragment of its pathway.

reaction | equation | compartment | EC | gene rule | PMID
DCMPDA: DCMP deaminase | DCMP + H+ + H2O <-> DUMP + Ammonium | cytosol | 3.5.4.12 | WP_004819492.1 | -
PYNP1: Pyrimidine-nucleoside phosphorylase (cytosine) | Cytosine + Alpha-D-Ribose 1-phosphate -> Cytidine + Phosphate | cytosol | 2.4.2.2 | WP_004823045.1 | -
ITCY: ITP:cytidine 5'-phosphotransferase | Cytidine + ITP -> CMP + H+ + IDP | cytosol | 2.7.1.48 | WP_004822772.1 | -
URIK3: Uridine kinase (ITP:Uridine) | ITP + Uridine -> H+ + IDP + UMP | cytosol | 2.7.1.48 | WP_004822772.1 | -

Genes: WP_004819492.1, WP_004822772.1, WP_004823045.1